AGORA2 Helicobacter pylori GAM80Ai: Glycolysis/gluconeogenesis
Organism: Helicobacter pylori GAM80Ai
22 reactions and 21 genes.
Reactions are grouped by the subsystem they have in other AGORA2 strains.

1. alcohol dehydrogenase (ethanol), EC 1.1.1.1, 1.1.1.71
   Ethanol + NAD+ <=> Acetaldehyde + H+ + NADH  (cytoplasm)
   Genes: HMPREF1426_RS09620 or HMPREF1426_RS07135 or WP_025448263.1 or HMPREF1426_RS09620 or WP_025448263.1 or HMPREF1426_RS07135

2. Aldehyde Dehydrogenase (Acetaldehyde, NAD), EC 1.2.1.3, 1.2.1.5
   Acetaldehyde + H2O + NAD+ => Acetate + 2 H+ + NADH  (cytoplasm)
   Genes: WP_001963355.1

3. Enolase, EC 4.2.1.11
   D-Glycerate 2-phosphate <=> H2O + Phosphoenolpyruvate  (cytoplasm)
   Genes: 1159054.3.1308_3.peg

4. Fructose-Bisphosphate Aldolase, EC 4.1.2.13
   D-Fructose 1,6-bisphosphate <=> Dihydroxyacetone phosphate + Glyceraldehyde 3-phosphate  (cytoplasm)
   Genes: 1159054.3.1329_5.peg

5. Triose-Phosphate Isomerase, EC 5.3.1.1
   Dihydroxyacetone phosphate <=> Glyceraldehyde 3-phosphate  (cytoplasm)
   Genes: 1159054.3.1351_45.peg

6. Glyceraldehyde-3-Phosphate Dehydrogenase, EC 1.2.1.12, 1.2.1.59
   Glyceraldehyde 3-phosphate + NAD+ + phosphate <=> 3-Phospho-D-glyceroyl phosphate + H+ + NADH  (cytoplasm)
   Genes: 1159054.3.881_11.peg or 1159054.3.92_11.peg

7. Diphosphoglyceromutase, EC 5.4.2.4
   3-Phospho-D-glyceroyl phosphate <=> 2,3-bisphosphonato-D-glycerate(5-) + H+  (cytoplasm)
   Genes: HMPREF1426_RS10120

8. Phosphoglycerate Kinase, EC 2.7.2.3
   3-Phospho-D-glycerate + ATP <=> 3-Phospho-D-glyceroyl phosphate + ADP  (cytoplasm)
   Genes: 1159054.3.882_30.peg

9. Fructose-Bisphosphatase, EC 3.1.3.11
   D-Fructose 1,6-bisphosphate + H2O => D-Fructose 6-phosphate + phosphate  (cytoplasm)
   Genes: 1159054.3.858_8.peg

10. beta-D-Glucose 6-phosphate ketol-isomerase, EC 5.3.1.9
   beta-D-glucose 6-phosphate <=> D-Fructose 6-phosphate  (cytoplasm)
   Genes: WP_000957620.1 or HMPREF1426_RS02890

11. Glucose-6-Phosphate Isomerase, EC 5.3.1.9
   D-Glucose 6-phosphate <=> D-Fructose 6-phosphate  (cytoplasm)
   Genes: 1159054.3.216_27.peg

12. Hexokinase (D-Glucose:ATP), EC 2.7.1.1, 2.7.1.2
   ATP + D-glucose => ADP + D-Glucose 6-phosphate + H+  (cytoplasm)
   Genes: WP_001963952.1 or HMPREF1426_RS07140

13. alpha-D-Glucose 6-phosphate ketol-isomerase, EC 5.3.1.9
   D-Glucose 6-phosphate <=> beta-D-glucose 6-phosphate  (cytoplasm)
   Genes: WP_000957620.1 or HMPREF1426_RS02890

14. Phosphoglucomutase, EC 5.4.2.2, 5.4.2.5, 5.4.2.8
   D-Glucose 1-phosphate <=> D-Glucose 6-phosphate  (cytoplasm)
   Genes: HMPREF1426_RS10120

15. ATPD-glucose 6-phosphotransferase, EC 2.7.1.1
   ATP + beta D-glucose => ADP + beta-D-glucose 6-phosphate + H+  (cytoplasm)
   Genes: HMPREF1426_RS07140 or WP_001963952.1

16. Phosphofructokinase, EC 2.7.1.11
   ATP + D-Tagatose 6-phosphate => ADP + H+ + D-Tagatose 1,6-biphosphate  (cytoplasm)
   Genes: WP_001964084.1

17. Phosphoglycerate Mutase, EC 5.4.2.1, 5.4.2.11, 5.4.2.12
   D-Glycerate 2-phosphate <=> 3-Phospho-D-glycerate  (cytoplasm)
   Genes: 1159054.3.338_34.peg

18. phosphoenolpyruvate synthase, EC 2.7.9.2
   ATP + H2O + Pyruvate => AMP + 2 H+ + Phosphoenolpyruvate + phosphate  (cytoplasm)
   Genes: WP_001963464.1 or HMPREF1426_RS05070

19. D-Glyceraldehyde:NAD+ Oxidoreductase Ec:1.2.1.3
   D-Glyceraldehyde + H2O + NAD+ <=> D-glycerate + 2 H+ + NADH  (cytoplasm)
   Genes: WP_001963355.1

20. pyruvate dehydrogenase (lipoamide), EC 1.2.4.1
   H+ + lipoamide + Pyruvate => S-Acetyldihydrolipoamide + CO2  (cytoplasm)

21. pyruvate dehydrogenase (dihydrolipoamide) reversible, EC 2.3.1.12
   S-Acetyldihydrolipoamide + CoA <=> Acetyl-CoA + dihydrolipoamide  (cytoplasm)

22. pyruvate dehydrogenase (dihydrolipoamide dehydrogenase), EC 1.8.1.4
   dihydrolipoamide + NAD+ => H+ + lipoamide + NADH  (cytoplasm)